One subsystem of Lahtvee2016 - Automatically generated model for S. cerevisiae - osmo200_3 (BioModels MODEL1511100011), a genome-scale metabolic model of Saccharomyces cerevisiae: 7 reactions.

- ATP + L-glutamate => ADP + D-alpha-glutamyl phosphate in the cytosol. Glutamate 5-kinase (EC 2.7.2.11), no gene assigned.
- NADH + D-alpha-glutamyl phosphate => NAD(+) + L-glutamate 5-semialdehyde + phosphate in the cytosol. Gamma-glutamyl phosphate reductase (EC 1.2.1.41), no gene assigned.
- L-glutamate 5-semialdehyde <=> (S)-1-pyrroline-5-carboxylate + H2O in the cytosol. Spontaneous conversion, no gene assigned.
- NADPH + (S)-1-pyrroline-5-carboxylate => NADP(+) + L-proline in the cytosol. Pyrroline-5-carboxylate reductase (EC 1.5.1.2), no gene assigned.
- NADPH + D-alpha-glutamyl phosphate => NADP(+) + L-glutamate 5-semialdehyde + phosphate in the cytosol. Gamma-glutamyl phosphate reductase (EC 1.2.1.41), no gene assigned.
- NAD(+) + L-proline => NADH + (S)-1-pyrroline-5-carboxylate in the mitochondria. Proline oxidase, mitochondrial (EC 1.5.99.8), no gene assigned.
- L-glutamate 5-semialdehyde <=> (S)-1-pyrroline-5-carboxylate + H2O in the mitochondria. Spontaneous conversion, no gene assigned.

Subsystem: Proline biosynthesis